A KEGG organism pathway
Organism: Cupriavidus necator NH9 (Prokaryotes > Bacteria > Betaproteobacteria > Cupriavidus)
Genes are placed on KEGG's reference pathway by orthology. The organism may not use every step.

Reaction sequence 1
Step 1: Acetyl-[acyl-carrier protein] + Malonyl-[acyl-carrier protein] => Acetoacetyl-[acp]. Acetyl-[acyl-carrier protein] + Malonyl-[acyl-carrier protein] <=> Acetoacetyl-[acp] + CO2 + Acyl-carrier protein (R04355, EC 2.3.1.179, 2.3.1.41). Catalysed by 3-oxoacyl-[acyl-carrier-protein] synthase I: BJN34_29995; 3-oxoacyl-[acyl-carrier-protein] synthase II: BJN34_13755.
Step 2: Acetoacetyl-[acp] <=> (3R)-3-Hydroxybutanoyl-[acyl-carrier protein]. (3R)-3-Hydroxybutanoyl-[acyl-carrier protein] + NADP+ <=> Acetoacetyl-[acp] + NADPH + H+ (R04533, EC 1.1.1.100). Catalysed by 3-oxoacyl-[acyl-carrier protein] reductase: fabG (BJN34_04205), BJN34_04945, BJN34_06530, BJN34_08855, BJN34_09025, BJN34_12525, BJN34_12565, BJN34_13765, BJN34_16870, BJN34_22850, BJN34_22965, BJN34_24115, BJN34_26545, BJN34_30580, fabG (BJN34_31665), BJN34_32500, BJN34_32805, BJN34_34855, BJN34_35510, BJN34_35565.
Step 3: (3R)-3-Hydroxybutanoyl-[acyl-carrier protein] <=> But-2-enoyl-[acyl-carrier protein]. (3R)-3-Hydroxybutanoyl-[acyl-carrier protein] <=> But-2-enoyl-[acyl-carrier protein] + H2O (R04428, EC 4.2.1.59). Catalysed by 3-hydroxyacyl-[acyl-carrier-protein] dehydratase: BJN34_10425.
Step 4: But-2-enoyl-[acyl-carrier protein] <=> Butyryl-[acp]. Butyryl-[acp] + NAD+ <=> But-2-enoyl-[acyl-carrier protein] + NADH + H+ (R04429, EC 1.3.1.9). Catalysed by enoyl-[acyl-carrier protein] reductase I: BJN34_12315. Alternatively: Butyryl-[acp] + NADP+ <=> But-2-enoyl-[acyl-carrier protein] + NADPH + H+ (R04430, EC 1.3.1.10). Catalysed by enoyl-[acyl-carrier protein] reductase I: BJN34_12315.
Step 5: Butyryl-[acp] + Malonyl-[acyl-carrier protein] => 3-Oxohexanoyl-[acp]. Butyryl-[acp] + Malonyl-[acyl-carrier protein] <=> 3-Oxohexanoyl-[acp] + CO2 + Acyl-carrier protein (R04952, EC 2.3.1.179, 2.3.1.41). Catalysed by 3-oxoacyl-[acyl-carrier-protein] synthase I: BJN34_29995; 3-oxoacyl-[acyl-carrier-protein] synthase II: BJN34_13755.
Step 6: 3-Oxohexanoyl-[acp] <=> (3R)-3-Hydroxyhexanoyl-[acyl-carrier protein]. (3R)-3-Hydroxyhexanoyl-[acyl-carrier protein] + NADP+ <=> 3-Oxohexanoyl-[acp] + NADPH + H+ (R04953, EC 1.1.1.100). Catalysed by 3-oxoacyl-[acyl-carrier protein] reductase: fabG, BJN34_04945, BJN34_06530, BJN34_08855, BJN34_09025, BJN34_12525, BJN34_12565, BJN34_13765, BJN34_16870, BJN34_22850, BJN34_22965, BJN34_24115, BJN34_26545, BJN34_30580, BJN34_32500, BJN34_32805, BJN34_34855, BJN34_35510, BJN34_35565.
Step 7: (3R)-3-Hydroxyhexanoyl-[acyl-carrier protein] <=> trans-Hex-2-enoyl-[acp]. (3R)-3-Hydroxyhexanoyl-[acyl-carrier protein] <=> trans-Hex-2-enoyl-[acp] + H2O (R04954, EC 4.2.1.59). Catalysed by 3-hydroxyacyl-[acyl-carrier-protein] dehydratase: BJN34_10425.
Step 8: trans-Hex-2-enoyl-[acp] <=> Hexanoyl-[acp]. Hexanoyl-[acp] + NAD+ <=> trans-Hex-2-enoyl-[acp] + NADH + H+ (R04955, EC 1.3.1.9). Catalysed by enoyl-[acyl-carrier protein] reductase I: BJN34_12315. Alternatively: Hexanoyl-[acp] + NADP+ <=> trans-Hex-2-enoyl-[acp] + NADPH + H+ (R04956, EC 1.3.1.10). Catalysed by enoyl-[acyl-carrier protein] reductase I: BJN34_12315.
Step 9: Hexanoyl-[acp] + Malonyl-[acyl-carrier protein] => 3-Oxooctanoyl-[acp]. Hexanoyl-[acp] + Malonyl-[acyl-carrier protein] <=> 3-Oxooctanoyl-[acp] + CO2 + Acyl-carrier protein (R04957, EC 2.3.1.179, 2.3.1.41). Catalysed by 3-oxoacyl-[acyl-carrier-protein] synthase I: BJN34_29995; 3-oxoacyl-[acyl-carrier-protein] synthase II: BJN34_13755.
Step 10: 3-Oxooctanoyl-[acp] <=> (3R)-3-Hydroxyoctanoyl-[acyl-carrier protein]. (3R)-3-Hydroxyoctanoyl-[acyl-carrier protein] + NADP+ <=> 3-Oxooctanoyl-[acp] + NADPH + H+ (R04536, EC 1.1.1.100). Catalysed by 3-oxoacyl-[acyl-carrier protein] reductase: fabG, BJN34_04945, BJN34_06530, BJN34_08855, BJN34_09025, BJN34_12525, BJN34_12565, BJN34_13765, BJN34_16870, BJN34_22850, BJN34_22965, BJN34_24115, BJN34_26545, BJN34_30580, BJN34_32500, BJN34_32805, BJN34_34855, BJN34_35510, BJN34_35565.
Step 11: (3R)-3-Hydroxyoctanoyl-[acyl-carrier protein] <=> trans-Oct-2-enoyl-[acp]. (3R)-3-Hydroxyoctanoyl-[acyl-carrier protein] <=> trans-Oct-2-enoyl-[acp] + H2O (R04537, EC 4.2.1.59). Catalysed by 3-hydroxyacyl-[acyl-carrier-protein] dehydratase: BJN34_10425.
Step 12: trans-Oct-2-enoyl-[acp] <=> Octanoyl-[acp]. Octanoyl-[acp] + NAD+ <=> trans-Oct-2-enoyl-[acp] + NADH + H+ (R04958, EC 1.3.1.9). Catalysed by enoyl-[acyl-carrier protein] reductase I: BJN34_12315. Alternatively: Octanoyl-[acp] + NADP+ <=> trans-Oct-2-enoyl-[acp] + NADPH + H+ (R04959, EC 1.3.1.10). Catalysed by enoyl-[acyl-carrier protein] reductase I: BJN34_12315.
Step 13: Octanoyl-[acp] + Malonyl-[acyl-carrier protein] => 3-Oxodecanoyl-[acp]. Octanoyl-[acp] + Malonyl-[acyl-carrier protein] <=> 3-Oxodecanoyl-[acp] + CO2 + Acyl-carrier protein (R04960, EC 2.3.1.179, 2.3.1.41). Catalysed by 3-oxoacyl-[acyl-carrier-protein] synthase I: BJN34_29995; 3-oxoacyl-[acyl-carrier-protein] synthase II: BJN34_13755.
Step 14: 3-Oxodecanoyl-[acp] <=> (3R)-3-Hydroxydecanoyl-[acyl-carrier protein]. (3R)-3-Hydroxydecanoyl-[acyl-carrier protein] + NADP+ <=> 3-Oxodecanoyl-[acp] + NADPH (R04534, EC 1.1.1.100). Catalysed by 3-oxoacyl-[acyl-carrier protein] reductase: fabG, BJN34_04945, BJN34_06530, BJN34_08855, BJN34_09025, BJN34_12525, BJN34_12565, BJN34_13765, BJN34_16870, BJN34_22850, BJN34_22965, BJN34_24115, BJN34_26545, BJN34_30580, BJN34_32500, BJN34_32805, BJN34_34855, BJN34_35510, BJN34_35565.
Step 15: (3R)-3-Hydroxydecanoyl-[acyl-carrier protein] <=> trans-Dec-2-enoyl-[acp]. (3R)-3-Hydroxydecanoyl-[acyl-carrier protein] <=> trans-Dec-2-enoyl-[acp] + H2O (R04535, EC 4.2.1.59). Catalysed by 3-hydroxyacyl-[acyl-carrier-protein] dehydratase: BJN34_10425.
Step 16: trans-Dec-2-enoyl-[acp] <=> Decanoyl-[acp]. Decanoyl-[acp] + NAD+ <=> trans-Dec-2-enoyl-[acp] + NADH + H+ (R04961, EC 1.3.1.9). Catalysed by enoyl-[acyl-carrier protein] reductase I: BJN34_12315. Alternatively: Decanoyl-[acp] + NADP+ <=> trans-Dec-2-enoyl-[acp] + NADPH + H+ (R04962, EC 1.3.1.10). Catalysed by enoyl-[acyl-carrier protein] reductase I: BJN34_12315.
Step 17: Decanoyl-[acp] + Malonyl-[acyl-carrier protein] => 3-Oxododecanoyl-[acp]. Decanoyl-[acp] + Malonyl-[acyl-carrier protein] <=> 3-Oxododecanoyl-[acp] + CO2 + Acyl-carrier protein (R04963, EC 2.3.1.179, 2.3.1.41). Catalysed by 3-oxoacyl-[acyl-carrier-protein] synthase I: BJN34_29995; 3-oxoacyl-[acyl-carrier-protein] synthase II: BJN34_13755.
Step 18: 3-Oxododecanoyl-[acp] <=> (3R)-3-Hydroxydodecanoyl-[acyl-carrier protein]. (3R)-3-Hydroxydodecanoyl-[acyl-carrier protein] + NADP+ <=> 3-Oxododecanoyl-[acp] + NADPH + H+ (R04964, EC 1.1.1.100). Catalysed by 3-oxoacyl-[acyl-carrier protein] reductase: fabG, BJN34_04945, BJN34_06530, BJN34_08855, BJN34_09025, BJN34_12525, BJN34_12565, BJN34_13765, BJN34_16870, BJN34_22850, BJN34_22965, BJN34_24115, BJN34_26545, BJN34_30580, BJN34_32500, BJN34_32805, BJN34_34855, BJN34_35510, BJN34_35565.
Step 19: (3R)-3-Hydroxydodecanoyl-[acyl-carrier protein] <=> trans-Dodec-2-enoyl-[acp]. (3R)-3-Hydroxydodecanoyl-[acyl-carrier protein] <=> trans-Dodec-2-enoyl-[acp] + H2O (R04965, EC 4.2.1.59). Catalysed by 3-hydroxyacyl-[acyl-carrier-protein] dehydratase: BJN34_10425.
Step 20: trans-Dodec-2-enoyl-[acp] <=> Dodecanoyl-[acyl-carrier protein]. Dodecanoyl-[acyl-carrier protein] + NAD+ <=> trans-Dodec-2-enoyl-[acp] + NADH + H+ (R04724, EC 1.3.1.9). Catalysed by enoyl-[acyl-carrier protein] reductase I: BJN34_12315. Alternatively: Dodecanoyl-[acyl-carrier protein] + NADP+ <=> trans-Dodec-2-enoyl-[acp] + NADPH + H+ (R04725, EC 1.3.1.10). Catalysed by enoyl-[acyl-carrier protein] reductase I: BJN34_12315.
Step 21: Dodecanoyl-[acyl-carrier protein] + Malonyl-[acyl-carrier protein] => 3-Oxotetradecanoyl-[acp]. Dodecanoyl-[acyl-carrier protein] + Malonyl-[acyl-carrier protein] <=> 3-Oxotetradecanoyl-[acp] + CO2 + Acyl-carrier protein (R04726, EC 2.3.1.179, 2.3.1.41). Catalysed by 3-oxoacyl-[acyl-carrier-protein] synthase I: BJN34_29995; 3-oxoacyl-[acyl-carrier-protein] synthase II: BJN34_13755.
Step 22: 3-Oxotetradecanoyl-[acp] <=> (3R)-3-Hydroxytetradecanoyl-[acyl-carrier protein]. (3R)-3-Hydroxytetradecanoyl-[acyl-carrier protein] + NADP+ <=> 3-Oxotetradecanoyl-[acp] + NADPH + H+ (R04566, EC 1.1.1.100). Catalysed by 3-oxoacyl-[acyl-carrier protein] reductase: fabG, BJN34_04945, BJN34_06530, BJN34_08855, BJN34_09025, BJN34_12525, BJN34_12565, BJN34_13765, BJN34_16870, BJN34_22850, BJN34_22965, BJN34_24115, BJN34_26545, BJN34_30580, BJN34_32500, BJN34_32805, BJN34_34855, BJN34_35510, BJN34_35565.
Step 23: (3R)-3-Hydroxytetradecanoyl-[acyl-carrier protein] <=> trans-Tetradec-2-enoyl-[acp]. (3R)-3-Hydroxytetradecanoyl-[acyl-carrier protein] <=> trans-Tetradec-2-enoyl-[acp] + H2O (R04568, EC 4.2.1.59). Catalysed by 3-hydroxyacyl-[acyl-carrier-protein] dehydratase: BJN34_10425.
Step 24: trans-Tetradec-2-enoyl-[acp] <=> Tetradecanoyl-[acp]. Tetradecanoyl-[acp] + NAD+ <=> trans-Tetradec-2-enoyl-[acp] + NADH + H+ (R04966, EC 1.3.1.9). Catalysed by enoyl-[acyl-carrier protein] reductase I: BJN34_12315. Alternatively: Tetradecanoyl-[acp] + NADP+ <=> trans-Tetradec-2-enoyl-[acp] + NADPH + H+ (R04967, EC 1.3.1.10). Catalysed by enoyl-[acyl-carrier protein] reductase I: BJN34_12315.
Step 25: Tetradecanoyl-[acp] + Malonyl-[acyl-carrier protein] => 3-Oxohexadecanoyl-[acp]. Tetradecanoyl-[acp] + Malonyl-[acyl-carrier protein] <=> 3-Oxohexadecanoyl-[acp] + CO2 + Acyl-carrier protein (R04968, EC 2.3.1.179, 2.3.1.41). Catalysed by 3-oxoacyl-[acyl-carrier-protein] synthase I: BJN34_29995; 3-oxoacyl-[acyl-carrier-protein] synthase II: BJN34_13755.
Step 26: 3-Oxohexadecanoyl-[acp] <=> (3R)-3-Hydroxypalmitoyl-[acyl-carrier protein]. (3R)-3-Hydroxypalmitoyl-[acyl-carrier protein] + NADP+ <=> 3-Oxohexadecanoyl-[acp] + NADPH + H+ (R04543, EC 1.1.1.100). Catalysed by 3-oxoacyl-[acyl-carrier protein] reductase: fabG, BJN34_04945, BJN34_06530, BJN34_08855, BJN34_09025, BJN34_12525, BJN34_12565, BJN34_13765, BJN34_16870, BJN34_22850, BJN34_22965, BJN34_24115, BJN34_26545, BJN34_30580, BJN34_32500, BJN34_32805, BJN34_34855, BJN34_35510, BJN34_35565.
Step 27: (3R)-3-Hydroxypalmitoyl-[acyl-carrier protein] <=> trans-Hexadec-2-enoyl-[acp]. (3R)-3-Hydroxypalmitoyl-[acyl-carrier protein] <=> trans-Hexadec-2-enoyl-[acp] + H2O (R04544, EC 4.2.1.59). Catalysed by 3-hydroxyacyl-[acyl-carrier-protein] dehydratase: BJN34_10425.
Step 28: trans-Hexadec-2-enoyl-[acp] <=> Hexadecanoyl-[acp]. Hexadecanoyl-[acp] + NAD+ <=> trans-Hexadec-2-enoyl-[acp] + NADH + H+ (R04969, EC 1.3.1.9). Catalysed by enoyl-[acyl-carrier protein] reductase I: BJN34_12315. Alternatively: Hexadecanoyl-[acp] + NADP+ <=> trans-Hexadec-2-enoyl-[acp] + NADPH + H+ (R04970, EC 1.3.1.10). Catalysed by enoyl-[acyl-carrier protein] reductase I: BJN34_12315.

Reaction sequence 2 (genes listed for only part of it)
Step 1: Acetyl-CoA <=> Malonyl-CoA. ATP + Acetyl-CoA + HCO3- <=> ADP + Orthophosphate + Malonyl-CoA (R00742, EC 6.4.1.2). Catalysed by acetyl-CoA carboxylase, biotin carboxylase subunit: BJN34_16910; acetyl-CoA carboxylase carboxyl transferase subunit alpha: BJN34_06415; acetyl-CoA carboxylase carboxyl transferase subunit beta: BJN34_13990; acetyl-CoA carboxylase biotin carboxyl carrier protein: BJN34_16905; acetyl-CoA/propionyl-CoA/long-chain acyl-CoA carboxylase, biotin carboxylase, biotin carboxyl carrier protein: BJN34_08545.
Step 2: Malonyl-CoA => Malonyl-[acyl-carrier protein]. Malonyl-CoA + Acyl-carrier protein <=> CoA + Malonyl-[acyl-carrier protein] (R01626, EC 2.3.1.39). Catalysed by [acyl-carrier-protein] S-malonyltransferase: BJN34_13770.
Step 3: From the substrate of step 1: Acetyl-CoA => Acetyl-[acyl-carrier protein]. Reaction R01624. No gene is listed for this step.
Step 4: Acetyl-[acyl-carrier protein] + Malonyl-[acyl-carrier protein] => Acetoacetyl-[acp]. Reaction R04355 (BJN34_29995, BJN34_13755), as in step 1 of reaction sequence 1.
  Alternative to steps 3-4: Acetyl-CoA + Malonyl-[acyl-carrier protein] => Acetoacetyl-[acp]. Acetyl-CoA + Malonyl-[acyl-carrier protein] <=> Acetoacetyl-[acp] + CoA + CO2 (R10707, EC 2.3.1.180). Catalysed by 3-oxoacyl-[acyl-carrier-protein] synthase III: BJN34_13775.

Further reactions
  Hexadecanoic acid => Palmitoyl-CoA. ATP + Hexadecanoic acid + CoA <=> AMP + Palmitoyl-CoA + Diphosphate (R01280, EC 6.2.1.3). Catalysed by long-chain-fatty-acid---CoA ligase: BJN34_01705, BJN34_06635, BJN34_15765, BJN34_17615, BJN34_17950, BJN34_24675, BJN34_25525, BJN34_26490, BJN34_26575, BJN34_31205.
  Acyl-[acyl-carrier protein] + Malonyl-[acyl-carrier protein] => 3-Oxoacyl-[acyl-carrier protein]. Acyl-[acyl-carrier protein] + Malonyl-[acyl-carrier protein] <=> 3-Oxoacyl-[acyl-carrier protein] + CO2 + Acyl-carrier protein (R02768, EC 2.3.1.179, 2.3.1.41). Catalysed by 3-oxoacyl-[acyl-carrier-protein] synthase I: BJN34_29995; 3-oxoacyl-[acyl-carrier-protein] synthase II: BJN34_13755.
  3-Oxoacyl-[acyl-carrier protein] <=> (3R)-3-Hydroxyacyl-[acyl-carrier protein]. (3R)-3-Hydroxyacyl-[acyl-carrier protein] + NADP+ <=> 3-Oxoacyl-[acyl-carrier protein] + NADPH + H+ (R02767, EC 1.1.1.100). Catalysed by 3-oxoacyl-[acyl-carrier protein] reductase: fabG, BJN34_04945, BJN34_06530, BJN34_08855, BJN34_09025, BJN34_12525, BJN34_12565, BJN34_13765, BJN34_16870, BJN34_22850, BJN34_22965, BJN34_24115, BJN34_26545, BJN34_30580, BJN34_32500, BJN34_32805, BJN34_34855, BJN34_35510, BJN34_35565.
  (3R)-3-Hydroxyacyl-[acyl-carrier protein] <=> trans-2,3-Dehydroacyl-[acyl-carrier protein]. (3R)-3-Hydroxyacyl-[acyl-carrier protein] <=> trans-2,3-Dehydroacyl-[acyl-carrier protein] + H2O (R10208, EC 4.2.1.59). Catalysed by 3-hydroxyacyl-[acyl-carrier-protein] dehydratase: BJN34_10425.
  trans-2,3-Dehydroacyl-[acyl-carrier protein] <=> Acyl-[acyl-carrier protein]. Acyl-[acyl-carrier protein] + NAD+ <=> trans-2,3-Dehydroacyl-[acyl-carrier protein] + NADH + H+ (R01403, EC 1.3.1.9). Catalysed by enoyl-[acyl-carrier protein] reductase I: BJN34_12315.
  trans-2,3-Dehydroacyl-[acyl-carrier protein] <=> Acyl-[acyl-carrier protein]. Acyl-[acyl-carrier protein] + NADP+ <=> trans-2,3-Dehydroacyl-[acyl-carrier protein] + NADPH + H+ (R01404, EC 1.3.1.10). Catalysed by enoyl-[acyl-carrier protein] reductase I: BJN34_12315.
  Hexadecanoyl-[acp] + Malonyl-[acyl-carrier protein] => 3-Oxostearoyl-[acp]. Hexadecanoyl-[acp] + Malonyl-[acyl-carrier protein] <=> 3-Oxostearoyl-[acp] + Acyl-carrier protein + CO2 (R07762, EC 2.3.1.179, 2.3.1.41). Catalysed by 3-oxoacyl-[acyl-carrier-protein] synthase I: BJN34_29995; 3-oxoacyl-[acyl-carrier-protein] synthase II: BJN34_13755.
  3-Oxostearoyl-[acp] <=> (3R)-3-Hydroxyoctadecanoyl-[acyl-carrier protein]. 3-Oxostearoyl-[acp] + NADPH + H+ <=> (3R)-3-Hydroxyoctadecanoyl-[acyl-carrier protein] + NADP+ (R07763, EC 1.1.1.100). Catalysed by 3-oxoacyl-[acyl-carrier protein] reductase: fabG, BJN34_04945, BJN34_06530, BJN34_08855, BJN34_09025, BJN34_12525, BJN34_12565, BJN34_13765, BJN34_16870, BJN34_22850, BJN34_22965, BJN34_24115, BJN34_26545, BJN34_30580, BJN34_32500, BJN34_32805, BJN34_34855, BJN34_35510, BJN34_35565.
  (3R)-3-Hydroxyoctadecanoyl-[acyl-carrier protein] <=> (2E)-Octadecenoyl-[acp]. (3R)-3-Hydroxyoctadecanoyl-[acyl-carrier protein] <=> (2E)-Octadecenoyl-[acp] + H2O (R07764, EC 2.3.1.-, 4.2.1.-). Catalysed by 3-hydroxyacyl-[acyl-carrier-protein] dehydratase: BJN34_10425.
  (2E)-Octadecenoyl-[acp] <=> Octadecanoyl-[acyl-carrier protein]. (2E)-Octadecenoyl-[acp] + NADH + H+ <=> Octadecanoyl-[acyl-carrier protein] + NAD+ (R07765, EC 1.3.1.9). Catalysed by enoyl-[acyl-carrier protein] reductase I: BJN34_12315.
  Long-chain fatty acid => Long-chain acyl-CoA. ATP + Long-chain fatty acid + CoA <=> AMP + Diphosphate + Long-chain acyl-CoA (R00390, EC 6.2.1.3). Catalysed by long-chain-fatty-acid---CoA ligase: BJN34_01705, BJN34_06635, BJN34_15765, BJN34_17615, BJN34_17950, BJN34_24675, BJN34_25525, BJN34_26490, BJN34_26575, BJN34_31205.

Other genes on the map
  BJN34_13760: acyl carrier protein [K02078]
  BJN34_29960: acyl carrier protein [K02078]
  BJN34_30665: short chain dehydrogenase [K28220; EC 1.1.-.-]

The pathway described above: Fatty acid biosynthesis - Cupriavidus necator NH9
KEGG pathway cuh00061
Class: Metabolism > Lipid metabolism

Modules complete in this genome
  beta-Oxidation, acyl-CoA synthesis (M00086)
  Fatty acid biosynthesis, initiation (M00082)
  Fatty acid biosynthesis, elongation (M00083)
